One subsystem of Methanospirillum_hungatei_JF-1 (thepanlab/ProStoichiometric), a genome-scale metabolic model of Methanospirillum hungatei: 31 reactions and 13 genes.
The model file names no subsystems; reactions are grouped by the subsystem or pathway that their identifiers have in BiGG, VMH, KEGG or MetaCyc, so a group may be only a fragment of its pathway.

reaction | equation | compartment | EC | gene rule | PMID
Adenosine hydrolase | Adenosine + H2O => Adenine + D-Ribose | cytosol | 3.2.2.1, 3.2.2.7, 3.2.2.8 | - | -
Ribokinase | ATP + D-Ribose => ADP + H+ + Alpha-D-Ribose 5-phosphate | cytosol | 2.7.1.15 | WP_011447151.1 | -
Phosphopentomutase | Alpha-D-Ribose 1-phosphate <=> Alpha-D-Ribose 5-phosphate | cytosol | 5.4.2.2, 5.4.2.7 | - | -
Alcohol dehydrogenase (methanol) | Methanol + NAD+ <=> Formaldehyde + H+ + NADH | cytosol | 1.1.1.244 | WP_011447243.1 | -
Alcohol dehydrogenase (glycerol) | D-Glyceraldehyde + H+ + NADH <=> Glycerol + NAD+ | cytosol | 1.1.1.21, 1.1.1.72 | WP_011447243.1 | -
Alcohol dehydrogenase (butanol) | Butanol + NAD+ <=> Butanal + H+ + NADH | cytosol | 1.1.1.- | WP_011447243.1 | -
Acetyl-CoA:butyrate-CoA transferase | Acetyl-CoA + Butyrate (n-C4:0) => Acetate + Butanoyl-CoA | cytosol | 2.8.3.8 | - | -
3,5-cyclic-nucleotide phosphodiesterase | Cyclic diguanosine monophosphate + H2O => 5-Phosphoguanylyl(3->5)guanosine + H+ | cytosol | - | WP_052288870.1 | -
Cytidine hydrolase | Cytidine + H2O => Cytosine + D-Ribose | cytosol | 3.2.2.3, 3.2.2.8 | - | -
L-fuculose 1-phosphate aldolase | L-Fuculose 1-phosphate <=> Dihydroxyacetone phosphate + L-Lactaldehyde | cytosol | 4.1.2.17 | WP_011450100.1 | -
Alkaline phosphatase | Dihydroxyacetone phosphate + H2O => Dihydroxyacetone + Phosphate | cytosol | 3.1.3.1, 3.1.3.2 | - | -
Tagatose-bisphosphate aldolase | D-Tagatose 1,6-biphosphate <=> Dihydroxyacetone phosphate + Glyceraldehyde 3-phosphate | cytosol | 4.1.2.40 | - | -
Lactaldehyde dehydrogenase | H2O + L-Lactaldehyde + NAD+ => 2 H+ + L-Lactate + NADH | cytosol | 1.2.1.22 | - | -
B-galactosidase | H2O + Lactose => D-Galactose + D-Glucose | cytosol | 3.2.1.108, 3.2.1.23 | - | -
Phosphofructokinase | ATP + D-Tagatose 6-phosphate => ADP + H+ + D-Tagatose 1,6-biphosphate | cytosol | 2.7.1.11, 2.7.1.144, 2.7.1.56 | WP_011447602.1 | -
Phytase (periplasm) | 6 H2O + Myo-Inositol hexakisphosphate => Myo-Inositol + 6 Phosphate | periplasm | - | - | -
Phosphomannomutase | D-Mannose 1-phosphate <=> D-Mannose 6-phosphate | cytosol | 5.4.2.8 | WP_011448221.1 | -
Propanoyl-CoA: succinate CoA-transferase | Propanoyl-CoA + Succinate => Propionate (n-C3:0) + Succinyl-CoA | cytosol | 2.8.3.1 | WP_011448557.1 | -
UDPglucose 4-epimerase | UDPglucose <=> UDPgalactose | cytosol | 5.1.3.2 | WP_011447498.1 or WP_011449100.1 or WP_011450022.1 or WP_011450028.1 | -
Acyl-CoA dehydrogenase (pentanoyl-CoA) | FAD + Pentanoyl-CoA <=> FADH2 + Pent-2-enoyl-CoA | cytosol | - | - | -
Amylomaltase (maltotriose) | Maltose + Maltotriose => D-Glucose + Maltotetraose | cytosol | 2.4.1.25 | WP_011447599.1 | -
Amylomaltase (maltotetraose) | Maltose + Maltotetraose => D-Glucose + Maltopentaose | cytosol | 2.4.1.25 | WP_011447599.1 | -
Amylomaltase (maltopentaose) | Maltose + Maltopentaose => D-Glucose + Maltohexaose | cytosol | 2.4.1.25 | WP_011447599.1 | -
Amylomaltase (maltohexaose) | Maltose + Maltohexaose => D-Glucose + Maltoheptaose | cytosol | 2.4.1.25 | WP_011447599.1 | -
Maltodextrin phosphorylase (maltoheptaose) | Maltoheptaose + Phosphate <=> D-Glucose 1-phosphate + Maltohexaose | cytosol | 2.4.1.1 | - | -
Maltodextrin glucosidase (maltohexaose) | H2O + Maltohexaose => D-Glucose + Maltopentaose | cytosol | 3.2.1.20 | - | -
Maltooligosyltrehalose synthase (maltopentaose) | Maltopentaose => Maltotriosyltrehalose | cytosol | - | - | -
Maltooligosyltrehalose trehalohydrolase (maltotriosyltrehalose) | H2O + Maltotriosyltrehalose => Maltotriose + Trehalose | cytosol | - | - | -
Maltose trehalose isomerase | Trehalose <=> Maltose | cytosol | 5.4.99.16 | - | -
Phenylacetate-CoA ligase | ATP + CoA + Phenylacetic acid => AMP + Phenylacetyl-CoA + Diphosphate | cytosol | 6.2.1.30 | WP_011448621.1 | -
Phenylacetyl-CoA thioesterase | H2O + Phenylacetyl-CoA => CoA + H+ + Phenylacetic acid | cytosol | - | - | -

Genes: WP_011447243.1, WP_011447599.1, WP_052288870.1, WP_011450100.1, WP_011448621.1, WP_011447602.1, WP_011448221.1, WP_011448557.1, WP_011447151.1, WP_011447498.1, WP_011449100.1, WP_011450022.1, WP_011450028.1

Subsystem: Alternate Carbon Metabolism